One subsystem of NP_bin_1_pep (JianfengLiu1/Biohydrogen_GEMs_iMeta), a genome-scale metabolic model of an organism or community that the file does not name: 22 reactions and 16 genes.
The model file names no subsystems; reactions are grouped by the subsystem or pathway that their identifiers have in BiGG, VMH, KEGG or MetaCyc, so a group may be only a fragment of its pathway.

reaction | equation | compartment | EC | gene rule | PMID
Aminobutyraldehyde dehydrogenase | 4-Aminobutanal + H2O + NAD+ → 4-Aminobutanoate + 2 H+ + NADH | cytosol | 1.2.1.-, 1.2.1.19, 1.2.1.3 | NP_bin_1_GM001129 | -
Acetylornithine deacetylase | N2-Acetyl-L-ornithine + H2O → Acetate + Ornithine | cytosol | 3.5.1.14, 3.5.1.16 | NP_bin_1_GM001052 or NP_bin_1_GM001169 | -
Acetylornithine transaminase | N2-Acetyl-L-ornithine + 2-Oxoglutarate ⇌ N-Acetyl-L-glutamate 5-semialdehyde + L-Glutamate | cytosol | 2.6.1.11 | NP_bin_1_GM001166 | -
N-acetyl-g-glutamyl-phosphate reductase | N-Acetyl-L-glutamate 5-semialdehyde + NADP+ + Phosphate ⇌ N-Acetyl-L-glutamyl 5-phosphate + H+ + NADPH | cytosol | 1.2.1.38 | NP_bin_1_GM001165 | -
N-acetylglutamate synthase | Acetyl-CoA + L-Glutamate → N-Acetyl-L-glutamate + CoA + H+ | cytosol | 2.3.1.1 | - | -
Acetylglutamate kinase | N-Acetyl-L-glutamate + ATP → N-Acetyl-L-glutamyl 5-phosphate + ADP | cytosol | 2.7.2.8 | NP_bin_1_GM001168 | -
Glutamate 5-kinase | ATP + L-Glutamate → ADP + L-Glutamate 5-phosphate | cytosol | 2.7.2.11 | NP_bin_1_GM000863 | -
Glutamate-5-semialdehyde dehydrogenase | L-Glutamate 5-phosphate + H+ + NADPH → L-Glutamate 5-semialdehyde + NADP+ + Phosphate | cytosol | 1.2.1.41 | NP_bin_1_GM000864 | -
L-glutamate 5-semialdehyde dehydratase (spontaneous) | L-Glutamate 5-semialdehyde → 1-Pyrroline-5-carboxylate + H2O + H+ | cytosol | - | none (spontaneous) | -
Pyrroline-5-carboxylate reductase | 1-Pyrroline-5-carboxylate + 2 H+ + NADPH → NADP+ + L-Proline | cytosol | 1.5.1.2 | NP_bin_1_GM000862 | -
Glutamate 5 semialdehyde dehydrogenase | L-Glutamate 5-phosphate + H+ + NADH → L-Glutamate 5-semialdehyde + NAD+ + Phosphate | cytosol | 1.2.1.41 | NP_bin_1_GM000864 | -
Aminopeptidase (pro-gly) | H2O + L-Prolinylglycine → Glycine + L-Proline | cytosol | - | NP_bin_1_GM000876 | -
Argininosuccinate synthase | L-Aspartate + ATP + L-Citrulline → AMP + N(omega)-(L-Arginino)succinate + H+ + Diphosphate | cytosol | 6.3.4.5 | NP_bin_1_GM001164 | -
Argininosuccinate lyase | N(omega)-(L-Arginino)succinate ⇌ L-Arginine + Fumarate | cytosol | 4.3.2.1 | NP_bin_1_GM001172 | -
Arginine decarboxylase | L-Arginine + H+ → Agmatine + CO2 | cytosol | 4.1.1.19 | - | -
Carbamoyl-phosphate synthase (glutamine-hydrolysing) | 2 ATP + L-Glutamine + H2O + Bicarbonate → 2 ADP + Carbamoyl phosphate + L-Glutamate + 2 H+ + Phosphate | cytosol | 6.3.5.5 | NP_bin_1_GM001282 or (NP_bin_1_GM001281 and NP_bin_1_GM001282) | -
L hydroxyproline reductase  NADP | L 1 Pyrroline 3 hydroxy 5 carboxylate + 2 H+ + NADPH ⇌ Trans 4 Hydroxy L proline + NADP+ | cytosol | 1.5.1.12, 1.5.1.2 | - | -
Putrescine acetyltransferase | Acetyl-CoA + Putrescine → N Acetylputrescine + CoA + H+ | cytosol | 2.3.1.57 | NP_bin_1_GM000819 | -
N acetylputrescine oxygen oxireductase  deaminating | N Acetylputrescine + H2O + O2 → Hydrogen peroxide + N4 Acetylaminobutanal + Ammonium | cytosol | 1.4.3.4 | - | -
N4 AcetylaminobutanalNAD oxidoreductase | H2O + N4 Acetylaminobutanal + NAD+ → 4 Acetamidobutanoate + 2 H+ + NADH | cytosol | 1.2.1.3 | NP_bin_1_GM001129 | -
PY5CDHE | L 1 Pyrroline 3 hydroxy 5 carboxylate + 2 H2O + NADP+ → L erythro 4 Hydroxyglutamate + H+ + NADPH | cytosol | - | - | -
L erythro 4 Hydroxyglutamate2 oxoglutarate aminotransferase | 2-Oxoglutarate + L erythro 4 Hydroxyglutamate → 4 Hydroxy 2 oxoglutarate + L-Glutamate | cytosol | 2.6.1.23 | NP_bin_1_GM001278 | -

Subsystem: Arginine and proline metabolism